One subsystem of Path2Models BMID000000140381, a genome-scale metabolic model of Leptothrix cholodnii (strain ATCC 51168 / LMG 8142 / SP-6): 26 reactions and 52 genes.
The model assigns no subsystems; reactions are grouped by the KEGG pathway of their KEGG reaction, so a group may be only a fragment of its pathway. Arrows are two-way because the pipeline did not curate directions.

- H2O + crotonoyl-CoA(4-) ⇌ (S)-3-hydroxybutanoyl-CoA(4-) in the intracellular. (S)-3-Hydroxybutanoyl-CoA hydro-lyase (EC 4.2.1.-, 4.2.1.116, 4.2.1.17, 4.2.1.55), encoded by Lcho_1190 or MetaCyc_GHYL_266_MONOMER or MetaCyc_GHYL_1005_MONOMER or MetaCyc_GHYL_1207_MONOMER or MetaCyc_GHYL_1213_MONOMER or MetaCyc_GHYL_1309_MONOMER or MetaCyc_GHYL_2109_MONOMER or MetaCyc_GHYL_2151_MONOMER or MetaCyc_GHYL_2442_MONOMER or MetaCyc_GHYL_2490_MONOMER or MetaCyc_GHYL_3616_MONOMER or MetaCyc_GHYL_3710_MONOMER or MetaCyc_GHYL_4084_MONOMER.
- H(+) + NADH(2-) + acetoacetyl-CoA(4-) ⇌ (S)-3-hydroxybutanoyl-CoA(4-) + NAD(+) in the intracellular. (S)-3-Hydroxybutanoyl-CoA:NAD+ oxidoreductase (EC 1.1.1.157, 1.1.1.211, 1.1.1.35), encoded by Lcho_0845 or Lcho_4031 or Lcho_1197 or Lcho_3629 or Lcho_3663.
- H(+) + NADH(2-) + 3-oxohexanoyl-CoA ⇌ (S)-3-hydroxyhexanoyl-CoA + NAD(+) in the intracellular. (S)-hydroxyhexanoyl-CoA:NAD+ oxidoreductase (EC 1.1.1.211, 1.1.1.35), encoded by Lcho_0845 or Lcho_4031.
- H2O + trans-hex-2-enoyl-CoA ⇌ (S)-3-hydroxyhexanoyl-CoA in the intracellular. (S)-Hydroxyhexanoyl-CoA hydro-lyase (EC 4.2.1.-, 4.2.1.17, 4.2.1.74), encoded by Lcho_1190.
- H(+) + NADH(2-) + 3-oxooctanoyl-CoA ⇌ (S)-3-hydroxyoctanoyl-CoA + NAD(+) in the intracellular. (S)-hydroxyoctanoyl-CoA:NAD+ oxidoreductase (EC 1.1.1.211, 1.1.1.35), encoded by Lcho_0845 or Lcho_4031.
- H2O + trans-oct-2-enoyl-CoA ⇌ (S)-3-hydroxyoctanoyl-CoA in the intracellular. (S)-Hydroxyoctanoyl-CoA hydro-lyase (EC 4.2.1.17, 4.2.1.74), encoded by Lcho_1190.
- H(+) + NADH(2-) + 3-oxodecanoyl-CoA ⇌ (S)-3-hydroxydecanoyl-CoA + NAD(+) in the intracellular. (S)-hydroxydecanoyl-CoA:NAD+ oxidoreductase (EC 1.1.1.211, 1.1.1.35), encoded by Lcho_0845 or Lcho_4031.
- H2O + trans-dec-2-enoyl-CoA ⇌ (S)-3-hydroxydecanoyl-CoA in the intracellular. (S)-Hydroxydecanoyl-CoA hydro-lyase (EC 4.2.1.17, 4.2.1.74), encoded by Lcho_1190 or MetaCyc_GHYL_266_MONOMER or MetaCyc_GHYL_1005_MONOMER or MetaCyc_GHYL_1207_MONOMER or MetaCyc_GHYL_1213_MONOMER or MetaCyc_GHYL_1309_MONOMER or MetaCyc_GHYL_2109_MONOMER or MetaCyc_GHYL_2151_MONOMER or MetaCyc_GHYL_2442_MONOMER or MetaCyc_GHYL_2490_MONOMER or MetaCyc_GHYL_3616_MONOMER or MetaCyc_GHYL_3710_MONOMER or MetaCyc_GHYL_4084_MONOMER.
- H(+) + NADH(2-) + 3-oxolauroyl-CoA ⇌ (S)-3-hydroxylauroyl-CoA + NAD(+) in the intracellular. (S)-3-hydroxydodecanoyl-CoA:NAD+ oxidoreductase (EC 1.1.1.211, 1.1.1.35), encoded by Lcho_0845 or Lcho_4031.
- H2O + trans-dodec-2-enoyl-CoA(4-) ⇌ (S)-3-hydroxylauroyl-CoA in the intracellular. (S)-3-Hydroxydodecanoyl-CoA hydro-lyase (EC 4.2.1.17, 4.2.1.74), encoded by Lcho_1190.
- H(+) + NADH(2-) + aldehyde ⇌ NAD(+) + a primary alcohol in the intracellular. primary_alcohol:NAD+ oxidoreductase (EC 1.1.1.1, 1.1.1.71), encoded by Lcho_3255 or MetaCyc_GHYL_894_MONOMER or MetaCyc_GHYL_1245_MONOMER or MetaCyc_GHYL_2207_MONOMER or MetaCyc_GHYL_2787_MONOMER or MetaCyc_GHYL_3695_MONOMER.
- H(+) + NADH(2-) + 3-oxotetradecanoyl-CoA ⇌ (S)-3-hydroxytetradecanoyl-CoA + NAD(+) in the intracellular. (S)-3-Hydroxytetradecanoyl-CoA:NAD+ oxidoreductase (EC 1.1.1.211, 1.1.1.35), encoded by Lcho_0845 or Lcho_4031.
- H2O + trans-tetradec-2-enoyl-CoA ⇌ (S)-3-hydroxytetradecanoyl-CoA in the intracellular. (S)-3-Hydroxytetradecanoyl-CoA hydro-lyase (EC 4.2.1.17, 4.2.1.74), encoded by Lcho_1190.
- H2O + aldehyde + NAD(+) ⇌ 2 H(+) + NADH(2-) + fatty acid anion in the intracellular. Aldehyde:NAD+ oxidoreductase (EC 1.2.1.3, 1.2.1.5), encoded by Lcho_0565 or Lcho_0928 or Lcho_1119 or Lcho_2104 or Lcho_4351 or MetaCyc_GHYL_570_MONOMER or MetaCyc_GHYL_813_MONOMER or MetaCyc_GHYL_865_MONOMER or MetaCyc_GHYL_937_MONOMER or MetaCyc_GHYL_1136_MONOMER or MetaCyc_GHYL_1762_MONOMER or MetaCyc_GHYL_2138_MONOMER or MetaCyc_GHYL_2497_MONOMER or MetaCyc_GHYL_3616_MONOMER or MetaCyc_GHYL_3704_MONOMER or MetaCyc_GHYL_4406_MONOMER.
- H(+) + NADH(2-) + 3-oxopalmitoyl-CoA(4-) ⇌ NAD(+) + (S)-3-hydroxypalmitoyl-CoA in the intracellular. (S)-3-Hydroxyhexadecanoyl-CoA:NAD+ oxidoreductase (EC 1.1.1.211, 1.1.1.35), encoded by Lcho_0845 or Lcho_4031.
- H2O + (E)-hexadec-2-enoyl-CoA ⇌ (S)-3-hydroxypalmitoyl-CoA in the intracellular. (S)-3-Hydroxyhexadecanoyl-CoA hydro-lyase (EC 4.2.1.17, 4.2.1.74), encoded by Lcho_1190.
- H(+) + 2 a reduced rubredoxin + NAD(+) ⇌ NADH(2-) + 2 an oxidized rubredoxin in the intracellular. rubredoxin:NAD+ oxidoreductase (EC 1.18.1.1, 1.18.1.3, 1.18.1.4), encoded by Lcho_3288.
- CoA + 3-oxohexanoyl-CoA ⇌ acetyl-CoA(4-) + butanoyl-CoA in the intracellular. butanoyl-CoA:acetyl-CoA C-butanoyltransferase (EC 2.3.1.155, 2.3.1.16, 2.3.1.9), encoded by Lcho_0040 or Lcho_1198 or Lcho_2086 or Lcho_2370 or Lcho_3854 or Lcho_4205 or Lcho_4030.
- CoA + 3-oxooctanoyl-CoA ⇌ acetyl-CoA(4-) + hexanoyl-CoA in the intracellular. Hexanoyl-CoA:acetyl-CoA C-acyltransferase (EC 2.3.1.155, 2.3.1.16, 2.3.1.9), encoded by Lcho_4030.
- CoA + 3-oxodecanoyl-CoA ⇌ acetyl-CoA(4-) + octanoyl-CoA(4-) in the intracellular. Octanoyl-CoA:acetyl-CoA C-acyltransferase (EC 2.3.1.155, 2.3.1.16, 2.3.1.9), encoded by Lcho_4030.
- CoA + 3-oxolauroyl-CoA ⇌ acetyl-CoA(4-) + decanoyl-CoA in the intracellular. Decanoyl-CoA:acetyl-CoA C-acyltransferase (EC 2.3.1.155, 2.3.1.16, 2.3.1.9), encoded by Lcho_4030.
- CoA + 3-oxotetradecanoyl-CoA ⇌ acetyl-CoA(4-) + lauroyl-CoA(4-) in the intracellular. Lauroyl-CoA:acetyl-CoA C-acyltransferase (EC 2.3.1.155, 2.3.1.16, 2.3.1.9), encoded by Lcho_4030.
- CoA + 3-oxopalmitoyl-CoA(4-) ⇌ acetyl-CoA(4-) + myristoyl-CoA(4-) in the intracellular. myristoyl-CoA:acetylCoA C-myristoyltransferase (EC 2.3.1.155, 2.3.1.16, 2.3.1.9), encoded by Lcho_4030.
- CoA + acetoacetyl-CoA(4-) ⇌ 2 acetyl-CoA(4-) in the intracellular. Acetyl-CoA:acetyl-CoA C-acetyltransferase (EC 2.3.1.16, 2.3.1.9), encoded by Lcho_0040 or Lcho_1198 or Lcho_2086 or Lcho_2370 or Lcho_3854 or Lcho_4205.
- H(+) + CO(2) + crotonoyl-CoA(4-) + FADH2 ⇌ 2 H(+) + glutaryl-CoA(5-) + FAD in the intracellular. Glutaryl-CoA:(acceptor) 2,3-oxidoreductase (decarboxylating) (EC 1.3.8.6, 1.3.99.7), encoded by Lcho_1193.
- diphosphate(3-) + AMP + palmitoyl-CoA ⇌ palmitate + CoA + ATP in the intracellular. Palmitate:CoA ligase (AMP-forming) (EC 6.2.1.12, 6.2.1.3), encoded by Lcho_0424 or Lcho_3434 or MetaCyc_GHYL_1870_MONOMER or MetaCyc_GHYL_2407_MONOMER.

Subsystem: Fatty acid degradation